One subsystem of 46506.0 (lanl/friendlyNets), a genome-scale metabolic model of Bacteroides stercoris: 4 reactions and 3 genes.
The model file names no subsystems; reactions are grouped by the subsystem or pathway that their identifiers have in BiGG, VMH, KEGG or MetaCyc, so a group may be only a fragment of its pathway.

reaction | equation | compartment | EC | gene rule | PMID
1,4-dihydroxy-2-naphthoate octaprenyltransferase | 1-4-Dihydroxy-2-naphthoate + Farnesylfarnesylgeraniol → 2-Demethylmenaquinol 8 + CO2 + PPi | cytosol | 2.5.1.74 | UBE42601.1 | -
S-adenosylmethione:2-demthylmenaquinole methyltransferase (menaquinone 8) | S-Adenosyl-L-methionine + 2-Demethylmenaquinol 8 ⇌ S-Adenosyl-homocysteine + H+ + Menaquinol 8 | cytosol | 2.1.1.163 | UBE40997.1 | -
GTP 7,8-8,9-dihydrolase | H2O + GTP → Formate + H+ + 7,8-Dihydroneopterin 3'-triphosphate | cytosol | 3.5.4.16 | UBE40936.1 | -
5-demethylubiquinone-8 methyltransferase | S-Adenosyl-L-methionine + 2-Octaprenyl-3-methyl-5-hydroxy-6-methoxy-1,4-benzoquinone → S-Adenosyl-homocysteine + H+ + Ubiquinol-8 | cytosol | 2.1.1.64 | - | -

Genes: UBE42601.1, UBE40936.1, UBE40997.1

Subsystem: superpathway of chorismate metabolism